ROS detoxification in Escherichia coli KTE187
Subsystem of AGORA2 Escherichia coli KTE187, a genome-scale metabolic model of Escherichia coli KTE187, version 2.01. It holds 3 reactions and 9 genes.

- 2 H+ + 2 superoxide => Hydrogen peroxide + O2 in the cytosol. Superoxide Dismutase (EC 1.15.1.1), encoded by A13K_RS00610 or (A13K_RS12360 or WP_000007283.1) or A13K_RS12405 or WP_001298528.1.
- Hydrogen peroxide + Reduced thioredoxin => 2 H2O + Oxidized thioredoxin in the cytosol. hydrogen peroxide reductase (thioredoxin) (EC 1.11.1.7), encoded by A13K_RS01490 or WP_001533633.1.
- 2 Hydrogen peroxide => 2 H2O + O2 in the cytosol. Hydrogen-Peroxide:Hydrogen-Peroxide Oxidoreductase Ec:1.11.1.6, encoded by (A13K_RS00215 or A13K_RS11985) or (A13K_RS00215 or A13K_RS11985).

Genes: A13K_RS00610, A13K_RS12360, WP_000007283.1, A13K_RS12405, WP_001298528.1, A13K_RS01490, WP_001533633.1, A13K_RS00215, A13K_RS11985